A KEGG organism pathway
Organism: Aethina tumida (small hive beetle) (Eukaryotes > Animals > Insects > Coleoptera)
Genes are placed on KEGG's reference pathway by orthology. The organism may not use every step.

Reactions:
  Sulfate => Adenylyl sulfate. ATP + Sulfate <=> Diphosphate + Adenylyl sulfate (R00529, EC 2.7.7.4). Catalysed by 3'-phosphoadenosine 5'-phosphosulfate synthase: 109596044, 109600208.
  Adenylyl sulfate => 3'-Phosphoadenylyl sulfate. ATP + Adenylyl sulfate <=> ADP + 3'-Phosphoadenylyl sulfate (R00509, EC 2.7.1.25). Catalysed by 3'-phosphoadenosine 5'-phosphosulfate synthase: 109596044, 109600208.

This pathway is Sulfur cycle - Aethina tumida (small hive beetle).
KEGG pathway atd01320
Class: Pathway map
